Pathway: 2-Oxocarboxylic acid metabolism - Sphingobacterium sp. CZ-2
KEGG pathway sphz01210
Organism: Sphingobacterium sp. CZ-2 (Prokaryotes > Bacteria > Bacteroidota > Sphingobacterium)
Genes are placed on KEGG's reference pathway by orthology. The organism may not use every step.
Class: Pathway map

2-Oxocarboxylic acids, also called 2-oxo acids and alpha-keto acids, are the most elementary set of metabolites that includes pyruvate (2-oxopropanoate), 2-oxobutanoate, oxaloacetate (2-oxosuccinate) and 2-oxoglutarate. This diagram illustrates the architecture of chain extension and modification reaction modules for 2-oxocarboxylic acids. The chain extension module RM001 is a tricarboxylic pathway where acetyl-CoA derived carbon is used to extend the chain length by one. The chain modification modules RM002 (including RM032) and RM033, together with a reductive amination step (RC00006 or RC00036), generate basic and branched-chain amino acids, respectively. The modification module RM030 is used in the biosynthesis of glucosinolates, a class of plant secondary metabolites, for conversion to oxime followed by addition of thio-glucose moiety. Furthermore, the chain extension from 2-oxoadipate to 2-oxosuberate is followed by coenzyme B biosynthesis in methonogenic archaea.

Valine/isoleucine biosynthesis, pyruvate => valine / 2-oxobutanoate => isoleucine (module M00019, complete in this genome):
1. Pyruvate => (S)-2-Acetolactate. (S)-2-Acetolactate + CO2 <=> 2 Pyruvate (R00226, EC 2.2.1.6). Catalysed by acetolactate synthase I/II/III large subunit: ilvB (E3D81_02175); acetolactate synthase I/III small subunit: ilvN (E3D81_02180).
2. (S)-2-Acetolactate <=> 3-Hydroxy-3-methyl-2-oxobutanoic acid (R05071, EC 1.1.1.86). Catalysed by ketol-acid reductoisomerase: ilvC (E3D81_02190).
3. 3-Hydroxy-3-methyl-2-oxobutanoic acid => (R)-2,3-Dihydroxy-3-methylbutanoate. (R)-2,3-Dihydroxy-3-methylbutanoate + NADP+ <=> 3-Hydroxy-3-methyl-2-oxobutanoic acid + NADPH + H+ (R04440, EC 1.1.1.86). Catalysed by ketol-acid reductoisomerase: ilvC.
Alternative to steps 2-3: (S)-2-Acetolactate => (R)-2,3-Dihydroxy-3-methylbutanoate. (R)-2,3-Dihydroxy-3-methylbutanoate + NADP+ <=> (S)-2-Acetolactate + NADPH + H+ (R04439, EC 1.1.1.86). Catalysed by ketol-acid reductoisomerase: ilvC.
4. (R)-2,3-Dihydroxy-3-methylbutanoate => 3-Methyl-2-oxobutanoic acid. (R)-2,3-Dihydroxy-3-methylbutanoate <=> 3-Methyl-2-oxobutanoic acid + H2O (R04441, EC 4.2.1.9). Catalysed by dihydroxy-acid dehydratase: ilvD (E3D81_02170).
5. 3-Methyl-2-oxobutanoic acid <=> L-Valine. L-Valine + 2-Oxoglutarate <=> 3-Methyl-2-oxobutanoic acid + L-Glutamate (R01214, EC 2.6.1.42). Catalysed by branched-chain amino acid aminotransferase: E3D81_02165, E3D81_03120, E3D81_08600.
6. New starting compound: 2-Oxobutanoate => (S)-2-Aceto-2-hydroxybutanoate. Pyruvate + 2-Oxobutanoate <=> (S)-2-Aceto-2-hydroxybutanoate + CO2 (R08648, EC 2.2.1.6). Catalysed by acetolactate synthase I/II/III large subunit: ilvB; acetolactate synthase I/III small subunit: ilvN.
7. (S)-2-Aceto-2-hydroxybutanoate <=> (R)-3-Hydroxy-3-methyl-2-oxopentanoate (R05069, EC 1.1.1.86). Catalysed by ketol-acid reductoisomerase: ilvC.
8. (R)-3-Hydroxy-3-methyl-2-oxopentanoate => (R)-2,3-Dihydroxy-3-methylpentanoate. (R)-2,3-Dihydroxy-3-methylpentanoate + NADP+ <=> (R)-3-Hydroxy-3-methyl-2-oxopentanoate + NADPH + H+ (R05068, EC 1.1.1.86). Catalysed by ketol-acid reductoisomerase: ilvC.
9. (R)-2,3-Dihydroxy-3-methylpentanoate => (S)-3-Methyl-2-oxopentanoic acid. (R)-2,3-Dihydroxy-3-methylpentanoate <=> (S)-3-Methyl-2-oxopentanoic acid + H2O (R05070, EC 4.2.1.9). Catalysed by dihydroxy-acid dehydratase: ilvD.
10. (S)-3-Methyl-2-oxopentanoic acid <=> L-Isoleucine. L-Isoleucine + 2-Oxoglutarate <=> (S)-3-Methyl-2-oxopentanoic acid + L-Glutamate (R02199, EC 2.6.1.42). Catalysed by branched-chain amino acid aminotransferase: E3D81_02165, E3D81_03120, E3D81_08600.

Citrate cycle, first carbon oxidation, oxaloacetate => 2-oxoglutarate (module M00010, complete in this genome):
1. Oxaloacetate + Acetyl-CoA => Citrate. Citrate + CoA <=> Acetyl-CoA + H2O + Oxaloacetate (R00351, EC 2.3.3.1, 2.3.3.5). Catalysed by citrate synthase: E3D81_02050; 2-methylcitrate synthase: prpC (E3D81_13880).
2. Citrate => Isocitrate. Citrate <=> cis-Aconitate + H2O (R01325, EC 4.2.1.3). Catalysed by aconitate hydratase A / 2-methylisocitrate dehydratase: E3D81_05605. Then: Isocitrate <=> cis-Aconitate + H2O (R01900, EC 4.2.1.3). Catalysed by aconitate hydratase A / 2-methylisocitrate dehydratase: E3D81_05605. Alternatively: Citrate <=> Isocitrate (R01324, EC 4.2.1.3). Catalysed by aconitate hydratase A / 2-methylisocitrate dehydratase: E3D81_05605.
3. Isocitrate => 2-Oxoglutarate. Isocitrate + NADP+ <=> Oxalosuccinate + NADPH + H+ (R01899, EC 1.1.1.42). Catalysed by isocitrate dehydrogenase: E3D81_04215, E3D81_04870. Then: Oxalosuccinate <=> 2-Oxoglutarate + CO2 (R00268, EC 1.1.1.42). Catalysed by isocitrate dehydrogenase: E3D81_04215, E3D81_04870. Alternatively: Isocitrate + NADP+ <=> 2-Oxoglutarate + CO2 + NADPH + H+ (R00267, EC 1.1.1.42). Catalysed by isocitrate dehydrogenase: E3D81_04215, E3D81_04870.

Leucine biosynthesis, 2-oxoisovalerate => 2-oxoisocaproate (module M00432, complete in this genome):
1. 3-Methyl-2-oxobutanoic acid + Acetyl-CoA => alpha-Isopropylmalate. alpha-Isopropylmalate + CoA <=> Acetyl-CoA + 3-Methyl-2-oxobutanoic acid + H2O (R01213, EC 2.3.3.13). Catalysed by 2-isopropylmalate synthase: E3D81_02215.
2. alpha-Isopropylmalate => (2R,3S)-3-Isopropylmalate. alpha-Isopropylmalate <=> 2-Isopropylmaleate + H2O (R03968, EC 4.2.1.33). Catalysed by 3-isopropylmalate/(R)-2-methylmalate dehydratase large subunit: leuC (E3D81_02195); 3-isopropylmalate/(R)-2-methylmalate dehydratase small subunit: leuD (E3D81_02200). Then: (2R,3S)-3-Isopropylmalate <=> 2-Isopropylmaleate + H2O (R04001, EC 4.2.1.33). Catalysed by 3-isopropylmalate/(R)-2-methylmalate dehydratase large subunit: leuC; 3-isopropylmalate/(R)-2-methylmalate dehydratase small subunit: leuD.
3. (2R,3S)-3-Isopropylmalate => 4-Methyl-2-oxopentanoate. (2R,3S)-3-Isopropylmalate + NAD+ <=> (2S)-2-Isopropyl-3-oxosuccinate + NADH + H+ (R04426, EC 1.1.1.85). Catalysed by 3-isopropylmalate dehydrogenase: leuB (E3D81_02210). Then: 4-Methyl-2-oxopentanoate + CO2 <=> (2S)-2-Isopropyl-3-oxosuccinate (R01652). Non-enzymatic.

Ornithine biosynthesis, glutamate => ornithine (module M00028, partly present):
1. L-Glutamate => N-Acetyl-L-glutamate. Reaction R00259. No gene is listed for this step.
2. N-Acetyl-L-glutamate => N-Acetyl-L-glutamate 5-phosphate. ATP + N-Acetyl-L-glutamate <=> ADP + N-Acetyl-L-glutamate 5-phosphate (R02649, EC 2.7.2.8). Catalysed by acetylglutamate kinase: argB (E3D81_02605).
3. N-Acetyl-L-glutamate 5-phosphate => N-Acetyl-L-glutamate 5-semialdehyde. N-Acetyl-L-glutamate 5-semialdehyde + Orthophosphate + NADP+ <=> N-Acetyl-L-glutamate 5-phosphate + NADPH + H+ (R03443, EC 1.2.1.38). Catalysed by N-acetyl-gamma-glutamyl-phosphate reductase: argC (E3D81_02405).
4. N-Acetyl-L-glutamate 5-semialdehyde => N-Acetylornithine. N-Acetylornithine + 2-Oxoglutarate <=> N-Acetyl-L-glutamate 5-semialdehyde + L-Glutamate (R02283, EC 2.6.1.11). Catalysed by acetylornithine/N-succinyldiaminopimelate aminotransferase: E3D81_02615.
5. N-Acetylornithine => L-Ornithine. N-Acetylornithine + H2O <=> Acetate + L-Ornithine (R00669, EC 3.5.1.16). Catalysed by acetylornithine deacetylase: E3D81_02595.

Isoleucine biosynthesis, pyruvate => 2-oxobutanoate (module M00535, partly present):
1. Pyruvate => (R)-2-Methylmalate. Reaction R07399. No gene is listed for this step.
2. (R)-2-Methylmalate => 2-Methylmaleate. (R)-2-Methylmalate <=> 2-Methylmaleate + H2O (R03896, EC 4.2.1.35). Catalysed by 3-isopropylmalate/(R)-2-methylmalate dehydratase large subunit: leuC; 3-isopropylmalate/(R)-2-methylmalate dehydratase small subunit: leuD.
3. 2-Methylmaleate => D-erythro-3-Methylmalate. 2-Methylmaleate + H2O <=> D-erythro-3-Methylmalate (R03898, EC 4.2.1.35). Catalysed by 3-isopropylmalate/(R)-2-methylmalate dehydratase large subunit: leuC; 3-isopropylmalate/(R)-2-methylmalate dehydratase small subunit: leuD.
4. D-erythro-3-Methylmalate => 2-Oxobutanoate. 2-Oxobutanoate + CO2 + NADH + H+ <=> D-erythro-3-Methylmalate + NAD+ (R00994, EC 1.1.1.85). Catalysed by 3-isopropylmalate dehydrogenase: leuB.

Further reactions:
L-Aspartate => 4-Phospho-L-aspartate. ATP + L-Aspartate <=> ADP + 4-Phospho-L-aspartate (R00480, EC 2.7.2.4). Catalysed by aspartate kinase: E3D81_03460, E3D81_13285.
4-Phospho-L-aspartate => L-Aspartate 4-semialdehyde. L-Aspartate 4-semialdehyde + Orthophosphate + NADP+ <=> 4-Phospho-L-aspartate + NADPH + H+ (R02291, EC 1.2.1.11). Catalysed by aspartate-semialdehyde dehydrogenase: E3D81_01185.
Links 2-Oxoglutarate + L-Phenylalanine and L-Glutamate + Phenylpyruvate. L-Phenylalanine + 2-Oxoglutarate <=> Phenylpyruvate + L-Glutamate (R00694, EC 2.6.1.1). Catalysed by aspartate aminotransferase: E3D81_03565, E3D81_04245.
Links 2-Oxoglutarate + L-Tyrosine and L-Glutamate + 3-(4-Hydroxyphenyl)pyruvate. L-Tyrosine + 2-Oxoglutarate <=> 3-(4-Hydroxyphenyl)pyruvate + L-Glutamate (R00734, EC 2.6.1.1). Catalysed by aspartate aminotransferase: E3D81_03565, E3D81_04245.
2-Oxoglutarate => Succinyl-CoA. 2-Oxoglutarate + CoA + NAD+ <=> Succinyl-CoA + CO2 + NADH + H+ (R08549, EC 1.2.1.105). Catalysed by 2-oxoglutarate dehydrogenase E1 component: E3D81_07005; dihydrolipoyl dehydrogenase: lpdA (E3D81_02870), lpdA (E3D81_02885); 2-oxoglutarate dehydrogenase E2 component (dihydrolipoamide succinyltransferase): odhB (E3D81_07010), E3D81_07850.
2-Oxoadipate => Glutaryl-CoA. 2-Oxoadipate + CoA + NAD+ <=> Glutaryl-CoA + CO2 + NADH + H+ (R01933, EC 1.2.1.-). Catalysed by dihydrolipoyl dehydrogenase: lpdA; 2-oxoglutarate dehydrogenase E2 component (dihydrolipoamide succinyltransferase): odhB, E3D81_07850.
Pyruvate => Acetyl-CoA. Pyruvate + CoA + NAD+ <=> Acetyl-CoA + CO2 + NADH + H+ (R00209, EC 1.2.1.104). Catalysed by pyruvate dehydrogenase E1 component subunit alpha: pdhA (E3D81_02780); pyruvate dehydrogenase E1 component subunit beta: E3D81_00190; dihydrolipoyl dehydrogenase: lpdA; pyruvate dehydrogenase E2 component (dihydrolipoyllysine-residue acetyltransferase): E3D81_02775.
3-Methyl-2-oxobutanoic acid => 2-Methylpropanoyl-CoA. 3-Methyl-2-oxobutanoic acid + CoA + NAD+ <=> 2-Methylpropanoyl-CoA + CO2 + NADH + H+ (R01210, EC 1.2.1.25). Catalysed by dihydrolipoyl dehydrogenase: lpdA.
2-Oxobutanoate <=> (S)-2-Aminobutanoate. (S)-2-Aminobutanoate + 2-Oxoglutarate <=> 2-Oxobutanoate + L-Glutamate (R10991, EC 2.6.1.42). Catalysed by branched-chain amino acid aminotransferase: E3D81_02165, E3D81_03120, E3D81_08600.
(S)-3-Methyl-2-oxopentanoic acid => (S)-2-Methylbutanoyl-CoA. (S)-3-Methyl-2-oxopentanoic acid + CoA + NAD+ <=> (S)-2-Methylbutanoyl-CoA + CO2 + NADH + H+ (R03171, EC 1.2.1.25). Catalysed by dihydrolipoyl dehydrogenase: lpdA.
Oxaloacetate <=> L-Aspartate. L-Aspartate + 2-Oxoglutarate <=> Oxaloacetate + L-Glutamate (R00355, EC 2.6.1.1). Catalysed by aspartate aminotransferase: E3D81_03565, E3D81_04245.
alpha-Isopropylmalate => (2R,3S)-3-Isopropylmalate. (2R,3S)-3-Isopropylmalate <=> alpha-Isopropylmalate (R10170, EC 4.2.1.33). Catalysed by 3-isopropylmalate/(R)-2-methylmalate dehydratase large subunit: leuC; 3-isopropylmalate/(R)-2-methylmalate dehydratase small subunit: leuD.
(2R,3S)-3-Isopropylmalate => 4-Methyl-2-oxopentanoate. (2R,3S)-3-Isopropylmalate + NAD+ <=> 4-Methyl-2-oxopentanoate + CO2 + NADH + H+ (R10052, EC 1.1.1.85). Catalysed by 3-isopropylmalate dehydrogenase: leuB.
4-Methyl-2-oxopentanoate <=> L-Leucine. L-Leucine + 2-Oxoglutarate <=> 4-Methyl-2-oxopentanoate + L-Glutamate (R01090, EC 2.6.1.42). Catalysed by branched-chain amino acid aminotransferase: E3D81_02165, E3D81_03120, E3D81_08600.
4-Methyl-2-oxopentanoate => 3-Methylbutanoyl-CoA. 4-Methyl-2-oxopentanoate + CoA + NAD+ <=> 3-Methylbutanoyl-CoA + CO2 + NADH + H+ (R01651, EC 1.2.1.25). Catalysed by dihydrolipoyl dehydrogenase: lpdA.
2-(2'-Methylthio)ethylmalic acid <=> 3-(2'-Methylthio)ethylmalic acid (R08620, EC 4.2.1.170). Catalysed by 3-isopropylmalate/(R)-2-methylmalate dehydratase large subunit: leuC.
Links 2-Oxo-5-methylthiopentanoic acid and Homomethionine. 2-Oxo-5-methylthiopentanoic acid + L-Amino acid <=> Homomethionine + 2-Oxo acid (R08622, EC 2.6.1.-). Catalysed by branched-chain amino acid aminotransferase: E3D81_02165, E3D81_03120, E3D81_08600.
2-(3'-Methylthio)propylmalic acid <=> 3-(3'-Methylthio)propylmalic acid (R08624, EC 4.2.1.170). Catalysed by 3-isopropylmalate/(R)-2-methylmalate dehydratase large subunit: leuC.
Links 2-Oxo-6-methylthiohexanoic acid and Dihomomethionine. 2-Oxo-6-methylthiohexanoic acid + L-Amino acid <=> Dihomomethionine + 2-Oxo acid (R08626, EC 2.6.1.-). Catalysed by branched-chain amino acid aminotransferase: E3D81_02165, E3D81_03120, E3D81_08600.
2-(4'-Methylthio)butylmalic acid <=> 3-(4'-Methylthio)butylmalic acid (R08628, EC 4.2.1.170). Catalysed by 3-isopropylmalate/(R)-2-methylmalate dehydratase large subunit: leuC.
2-(5'-Methylthio)pentylmalic acid <=> 3-(5'-Methylthio)pentylmalic acid (R08634, EC 4.2.1.170). Catalysed by 3-isopropylmalate/(R)-2-methylmalate dehydratase large subunit: leuC.
2-(6'-Methylthio)hexylmalic acid <=> 3-(6'-Methylthio)hexylmalic acid (R08641, EC 4.2.1.170). Catalysed by 3-isopropylmalate/(R)-2-methylmalate dehydratase large subunit: leuC.
2-(7'-Methylthio)heptylmalic acid <=> 3-(7'-Methylthio)heptylmalic acid (R08645, EC 4.2.1.170). Catalysed by 3-isopropylmalate/(R)-2-methylmalate dehydratase large subunit: leuC.

Modules complete in this genome:
Valine/isoleucine biosynthesis, pyruvate => valine / 2-oxobutanoate => isoleucine (M00019)
Citrate cycle, first carbon oxidation, oxaloacetate => 2-oxoglutarate (M00010)
Citrate cycle, second carbon oxidation, 2-oxoglutarate => oxaloacetate (M00011)
Leucine biosynthesis, 2-oxoisovalerate => 2-oxoisocaproate (M00432)
Pyruvate oxidation, pyruvate => acetyl-CoA (M00307)
